One subsystem of AGORA2 Staphylococcus aureus subsp aureus CIG1612, a genome-scale metabolic model of Staphylococcus aureus subsp aureus CIG1612, version 2.01: 3 reactions and 4 genes.

1. 4-Hydroxy-L-threonine synthase, EC 4.2.3.1
   H2O + O-Phospho-4-hydroxy-L-threonine => 4-Hydroxy-L-threonine + phosphate  (cytosol)
   Genes: DH51_RS13485

2. Erythronate 4-phosphate (4per) dehydrogenase, EC 1.1.1.290
   4-Phospho-D-erythronate + NAD+ <=> H+ + NADH + 2-Oxo-3-hydroxy-4-phosphobutanoate  (cytosol)
   Genes: 931448.3.2328_4.peg

3. Pyridoxine biosynthesis glutamine amidotransferase, EC 2.4.2.-
   Glyceraldehyde 3-phosphate + L-glutamine + D-ribulose 5-phosphate(2-) => L-glutamate + 3 H2O + H+ + phosphate + Pyridoxal 5-phosphate  (cytosol)
   Genes: DH51_RS09450 or DH51_RS09445

Genes: DH51_RS13485, 931448.3.2328_4.peg, DH51_RS09450, DH51_RS09445

Subsystem: Vitamin B6 metabolism